Reactions with no subsystem in Bacteroides nordii (metagenomic species pangenome msp_0054) (part 2 of 3)
Subsystem of Gut microbiome atlas model msp_0054, a genome-scale metabolic model of Bacteroides nordii (metagenomic species pangenome msp_0054). It holds 599 reactions.

- L-Serine + CDP-1,2-dioctadec-11-enoylglycerol => CMP + H+ + phosphatidylserine dioctadec-11-enoyl in the cytosol. Phosphatidylserine syntase (n-C18:1) (EC 2.7.8.8), no gene assigned.
- 2 H+ + phosphatidylserine dioctadec-11-enoyl <=> CO2 + phosphatidylethanolamine dioctadec-11-enoyl in the cytosol. Phosphatidylserine decarboxylase (n-C18:1) (EC 4.1.1.65), no gene assigned.
- 2 S-Adenosyl-L-methionine + phosphatidylethanolamine dioctadec-11-enoyl => 2 S-Adenosyl-homocysteine + 3 H+ + cyclopropane phosphatidylethanolamine dioctadec-11,12-cyclo-anoyl in the cytosol. cyclopropane fatty acid synthase (Phosphatidylethanolamine, n-C18:0) (EC 2.1.1.79), no gene assigned.
- CTP + flavodoxin (reduced) <=> H2O + dCTP + flavodoxin (oxidized) in the cytosol. ribonucleoside-triphosphate reductase (CTP) (flavodoxin), no gene assigned.
- NADPH + H+ + flavodoxin (oxidized) <=> NADP + flavodoxin (reduced) in the cytosol. flavodoxin reductase (NADPH) (EC 1.18.1.2), no gene assigned.
- ATP + flavodoxin (reduced) <=> H2O + dATP + flavodoxin (oxidized) in the cytosol. ribonucleoside-triphosphate reductase (ATP) (flavodoxin), no gene assigned.
- H+ + dATP + 3-Phosphoglycerate <=> dADP + 1,3-Bisphospho-D-glycerate in the cytosol. rxn90003 (EC 2.7.2.3), no gene assigned.
- H+ + 3-Phosphoglycerate + dGTP <=> 1,3-Bisphospho-D-glycerate + dGDP in the cytosol. rxn90002 (EC 2.7.2.3), no gene assigned.
- CTP + Mevalonic acid => CDP + 5-phosphomevalonate in the cytosol. mevalonate kinase (ctp) (EC 2.7.1.36), no gene assigned.
- CTP + L-Cysteine + 4-phosphopantothenate => Phosphate + H+ + CDP + (R)-4'-Phosphopantothenoyl-L-cysteine in the cytosol. phosphopantothenate-cysteine ligase (EC 6.3.2.5), no gene assigned.
- 2-Oxobutyrate + 2-Hydroxyethyl-ThPP => TPP + 2-Aceto-2-hydroxybutanoate in the cytosol. (S)-2-Aceto-2-hydroxybutanoate pyruvate-lyase (carboxylating) (EC 2.2.1.6), no gene assigned.
- TPP + D-Xylulose5-phosphate <=> Glyceraldehyde3-phosphate + 2-(1,2-Dihydroxyethyl)-TPP in the cytosol. D-xylulose-5-phosphate:thiamin diphosphate (EC 2.2.1.1, 2.2.1.3), no gene assigned.
- TPP + Sedoheptulose7-phosphate <=> ribose-5-phosphate + 2-(1,2-Dihydroxyethyl)-TPP in the cytosol. D-Sedoheptulose-7-phosphate:thiamin diphosphate (EC 2.2.1.1), no gene assigned.
- 2 H2O + TPP => 2 Phosphate + 2 H+ + Thiamin in the cytosol. thiamin diphosphatase, extracellular (EC 3.1.3.2), no gene assigned.
- Phosphate + Glycine + 2 H+ + trdrd => H2O + NH3 + Acetylphosphate + trdox in the cytosol. acetyl-phosphate ammonia:thioredoxin disulfide (EC 1.21.4.2), no gene assigned.
- H2O + trdox + Peptide-L-methionine <=> trdrd + Peptide-L-methionine (S)-S-oxide in the cytosol. peptide-L-methionine:thioredoxin-disulfide S-oxidoreductase (EC 1.8.4.11), no gene assigned.
- H2S2O3 + O-Acetyl-L-serine + trdrd => Acetate + Sulfite + L-Cysteine + trdox in the cytosol. cysteine synthase (Thiosulfate) (EC 4.2.99.8, 2.5.1.47, 2.5.1.49), no gene assigned.
- H2O + L-Methionine + trdox <=> trdrd + L-Methionine (S)-S-oxide in the cytosol. L-methionine:thioredoxin-disulfide S-oxidoreductase (EC 1.8.4.11, 1.8.4.13), no gene assigned.
- trdrd + Ribonucleoside diphosphate => H2O + 2'-Deoxyribonucleoside diphosphate + trdox in the cytosol. 2'-Deoxyribonucleoside diphosphate:oxidized-thioredoxin (EC 1.17.4.1), no gene assigned.
- H2O + trdox + Peptide-L-methionine <=> trdrd + Peptide-L-methionine (R)-S-oxide in the cytosol. peptide-methionine:thioredoxin-disulfide S-oxidoreductase (EC 1.8.4.12), no gene assigned.
- Ribonucleoside triphosphate + trdrd => H2O + 2'-Deoxyribonucleoside triphosphate + trdox in the cytosol. 2'-Deoxyribonucleoside triphosphate:oxydized-thioredoxin (EC 1.17.4.2), no gene assigned.
- H2O + L-Methionine + trdox <=> trdrd + L-Methionine (R)-S-oxide in the cytosol. L-methionine:thioredoxin-disulfide S-oxidoreductase [L-methionine (EC 1.8.4.14), no gene assigned.
- H2O + Taurodeoxycholate <=> Taurine + Deoxycholate in the cytosol. Taurodeoxycholate amidohydrolase (EC 3.5.1.24), no gene assigned.
- D-mannose-6-phosphate <=> D-fructose-6-phosphate in the cytosol. D-Mannose-6-phosphate ketol-isomerase (EC 5.3.1.8), no gene assigned.
- PPi + D-fructose-6-phosphate => Phosphate + H+ + D-fructose-1,6-bisphosphate in the cytosol. Pyrophosphate:D-fructose-6-phosphate 1-phosphotransferase (EC 2.7.1.90), no gene assigned.
- D-glucose-6-phosphate <=> D-fructose-6-phosphate in the cytosol. D-Glucose-6-phosphate ketol-isomerase (EC 5.3.1.9), no gene assigned.
- NADP + trans-1,2-Dihydrobenzene-1,2-diol => NADPH + H+ + Catechol in the cytosol. trans-1,2-dihydrobenzene-1,2-diol:NADP+ oxidoreductase (EC 1.3.1.20), no gene assigned.
- H2O + cellobiose 6-phoshate => D-Glucose + D-glucose-6-phosphate in the cytosol. 6-Phospho-beta-D-glucosyl-(1,4)-D-gluxose glucohydrolase (EC 3.2.1.86), no gene assigned.
- D-Glucose <=> D-Fructose in the cytosol. xylose isomerase (EC 5.3.1.5), no gene assigned.
- ATP + D-Fructose => ADP + D-fructose-6-phosphate in the cytosol. ATP:D-fructose 6-phosphotransferase (EC 2.7.1.1, 2.7.1.4), no gene assigned.
- Maltose + Maltohexaose <=> D-Glucose + Maltoheptaose in the cytosol. Amylomaltase (maltohexaose) (EC 2.4.1.25), no gene assigned.
- ATP + D-Glucose => ADP + beta-D-Glucose 6-phosphate in the cytosol. Glucokinase (EC 2.7.1.2), no gene assigned.
- H2O + alpha-Methyl-D-glucoside <=> D-Glucose + Methanol in the cytosol. beta-glucosidase (methyl-alpha-D-glucoside) (EC 3.2.1.21), no gene assigned.
- H2O + beta-Methylglucoside <=> D-Glucose + Methanol in the cytosol. beta-glucosidase (EC 3.2.1.21), no gene assigned.
- H2O2 + Methanol => 2 H2O + Formaldehyde in the cytosol. Hydorogen-peroxide:hydrogen-peroxide oxidoreductase (EC 1.11.1.6, 1.11.1.7), no gene assigned.
- H2O + Protein glutamate methyl ester <=> H+ + Methanol + Protein glutamate in the cytosol. Protein-L-glutamate-O4-methyl-ester acylhydrolase (EC 3.1.1.61), no gene assigned.
- S-Adenosyl-L-methionine + Protein glutamate => S-Adenosyl-homocysteine + Protein glutamate methyl ester in the cytosol. S-Adenosyl-L-methionine:protein-L-glutamate O-methyltransferase (EC 2.1.1.80), no gene assigned.
- Inositol 1-phosphate <=> D-glucose-6-phosphate in the cytosol. 1L-myo-Inositol-1-phosphate lyase (isomerizing) (EC 5.5.1.4), no gene assigned.
- H2O + Glycerophosphodiester => Alcohol + Glycerol-3-phosphate in the cytosol. Glycerophosphodiester glycerophosphohydrolase (EC 3.1.4.46), no gene assigned.
- H2O + Alcohol + R-S-S-R => 2 RSH + ROOH in the cytosol. thiol-containing-reductant:hydroperoxide oxidoreductase (EC 1.11.1.15), no gene assigned.
- 2 RSH + ROOH <=> H2O + ROH + R-S-S-R in the cytosol. thiol-containing-reductant:hydroperoxide oxidoreductase (EC 1.11.1.15), no gene assigned.
- Glycerol-3-phosphate + Dodecanoyl-ACP => ACP + 1-dodecanoyl-sn-glycerol 3-phosphate in the cytosol. glycerol-3-phosphate acyltransferase (C12:0) (EC 2.3.1.15), no gene assigned.
- CoA + Myristoyl-ACP <=> Myristoyl-CoA + ACP in the cytosol. tetradecanoyl-ACP:[acyl-carrier-protein] transferase (EC 2.3.1.1), no gene assigned.
- Glycerol-3-phosphate + Myristoyl-CoA => CoA + 1-tetradecanoyl-sn-glycerol 3-phosphate in the cytosol. myristoyl-glycerol-3-phosphate O-acyltransferase (EC 2.3.1.15), no gene assigned.
- Myristoyl-ACP + 1-tetradecanoyl-sn-glycerol 3-phosphate => ACP + 1,2-ditetradecanoyl-sn-glycerol 3-phosphate in the cytosol. 1-tetradecanoyl-sn-glycerol 3-phosphate O-acyltransferase (n-C14:0) (EC 2.3.1.51), no gene assigned.
- Tetradecenoyl-ACP + 1-tetradec-7-enoyl-sn-glycerol 3-phosphate <=> ACP + 1,2-ditetradec-7-enoyl-sn-glycerol 3-phosphate in the cytosol. 1-tetradec-7-enoyl-sn-glycerol 3-phosphate O-acyltransferase (n-C14:1) (EC 2.3.1.51), no gene assigned.
- Octadecenoyl-ACP + 1-octadec-11-enoyl-sn-glycerol 3-phosphate <=> ACP + 1,2-dioctadec-11-enoyl-sn-glycerol 3-phosphate in the cytosol. 1-octadec-7-enoyl-sn-glycerol 3-phosphate O-acyltransferase (n-C18:1) (EC 2.3.1.51), no gene assigned.
- Glycerol-3-phosphate + Tetradecenoyl-ACP <=> ACP + 1-tetradec-7-enoyl-sn-glycerol 3-phosphate in the cytosol. glycerol-3-phosphate acyltransferase (C14:1) (EC 2.3.1.15), no gene assigned.
- Glycerol-3-phosphate + Octadecenoyl-ACP <=> ACP + 1-octadec-11-enoyl-sn-glycerol 3-phosphate in the cytosol. glycerol-3-phosphate acyltransferase (C18:1) (EC 2.3.1.15), no gene assigned.
- 6 NADPH + 9 H+ + 3 Malonyl-acyl-carrierprotein- + Iso-C7:0 ACP <=> 3 H2O + 6 NADP + 3 CO2 + 3 ACP + Iso-C13:0 ACP in the cytosol. b-ketoacyl synthetase (Iso-C13:0) (EC 2.3.1.41), no gene assigned.
- 8 NADPH + 12 H+ + 4 Malonyl-acyl-carrierprotein- + Iso-C6:0 ACP <=> 4 H2O + 8 NADP + 4 CO2 + 4 ACP + Iso-C14:0 ACP in the cytosol. b-ketoacyl synthetase (Iso-C14:0) (EC 2.3.1.41), no gene assigned.
- 8 NADPH + 12 H+ + 4 Malonyl-acyl-carrierprotein- + Iso-C7:0 ACP <=> 4 H2O + 8 NADP + 4 CO2 + 4 ACP + iso-C15:0 ACP in the cytosol. b-ketoacyl synthetase (Iso-C15:0) (EC 2.3.1.41), no gene assigned.
- 10 NADPH + 15 H+ + 5 Malonyl-acyl-carrierprotein- + Fatty Acid (n-C5:0 ACP) <=> 5 H2O + 10 NADP + 5 CO2 + 5 ACP + pentadecanoyl-ACP (n-C15:0ACP) in the cytosol. b-ketoacyl synthetase (C15:0) (EC 2.3.1.41), no gene assigned.
- 10 NADPH + 15 H+ + 5 Malonyl-acyl-carrierprotein- + Iso-C6:0 ACP <=> 5 H2O + 10 NADP + 5 CO2 + 5 ACP + Iso-C16:0 ACP in the cytosol. b-ketoacyl synthetase (Iso-C16:0) (EC 2.3.1.41), no gene assigned.
- 10 NADPH + 15 H+ + 5 Malonyl-acyl-carrierprotein- + Iso-C7:0 ACP <=> 5 H2O + 10 NADP + 5 CO2 + 5 ACP + Iso-C17:0 ACP in the cytosol. b-ketoacyl synthetase (Iso-C17:0) (EC 2.3.1.41), no gene assigned.
- 12 NADPH + 18 H+ + 6 Malonyl-acyl-carrierprotein- + Fatty Acid (n-C5:0 ACP) <=> 6 H2O + 12 NADP + 6 CO2 + 6 ACP + heptadecanoyl-ACP (n-C17:0ACP) in the cytosol. b-ketoacyl synthetase (C17:0) (EC 2.3.1.41), no gene assigned.
- H2O + 1-octadec-11-enoyl-sn-glycerol 3-phosphate => H+ + Glycerol-3-phosphate + octadecenoate in the cytosol. Lysophospholipase L1 (2-acylglycerophosphotidate, n-C18:1) (periplasm) (EC 3.1.1.5), no gene assigned.
- Glycerol-3-phosphate + Myristoyl-ACP => ACP + 1-tetradecanoyl-sn-glycerol 3-phosphate in the cytosol. glycerol-3-phosphate acyltransferase (C14:0) (EC 2.3.1.15), no gene assigned.
- H2O + 1-tetradecanoyl-sn-glycerol 3-phosphate => H+ + Glycerol-3-phosphate + Myristic acid in the cytosol. Lysophospholipase L1 (2-acylglycerophosphotidate, n-C14:0) (periplasm) (EC 3.1.1.5), no gene assigned.
- Glycerol-3-phosphate + Palmitoyl-ACP => ACP + 1-hexadecanoyl-sn-glycerol 3-phosphate in the cytosol. glycerol-3-phosphate acyltransferase (C16:0) (EC 2.3.1.15), no gene assigned.
- Palmitoyl-ACP + 1-hexadecanoyl-sn-glycerol 3-phosphate => ACP + 1,2-dihexadecanoyl-sn-glycerol 3-phosphate in the cytosol. 1-hexadecanoyl-sn-glycerol 3-phosphate O-acyltransferase (n-C16:0) (EC 2.3.1.51), no gene assigned.
- H2O + 1-hexadecanoyl-sn-glycerol 3-phosphate => H+ + Glycerol-3-phosphate + Palmitate in the cytosol. Lysophospholipase L1 (2-acylglycerophosphotidate, n-C16:0) (periplasm) (EC 3.1.1.5), no gene assigned.
- Glycerol-3-phosphate + Hexadecenoyl-ACP => ACP + 1-hexadec-9-enoyl-sn-glycerol 3-phosphate in the cytosol. glycerol-3-phosphate acyltransferase (C16:1) (EC 2.3.1.15), no gene assigned.
- Hexadecenoyl-ACP + 1-hexadec-9-enoyl-sn-glycerol 3-phosphate => ACP + 1,2-dihexadec-9-enoyl-sn-glycerol 3-phosphate in the cytosol. 1-hexadec-7-enoyl-sn-glycerol 3-phosphate O-acyltransferase (n-C16:1) (EC 2.3.1.51), no gene assigned.
- H2O + 1-hexadec-9-enoyl-sn-glycerol 3-phosphate => H+ + Glycerol-3-phosphate + hexadecenoate in the cytosol. Lysophospholipase L1 (2-acylglycerophosphotidate, n-C16:1) (periplasm) (EC 3.1.1.5), no gene assigned.
- Glycerol-3-phosphate + Octadecanoyl-ACP => ACP + 1-octadecanoyl-sn-glycerol 3-phosphate in the cytosol. glycerol-3-phosphate acyltransferase (C18:0) (EC 2.3.1.15), no gene assigned.
- Octadecanoyl-ACP + 1-octadecanoyl-sn-glycerol 3-phosphate => ACP + 1,2-dioctadecanoyl-sn-glycerol 3-phosphate in the cytosol. 1-octadecanoyl-sn-glycerol 3-phosphate O-acyltransferase (n-C18:0) (EC 2.3.1.51), no gene assigned.
- H2O + 1-octadecanoyl-sn-glycerol 3-phosphate => H+ + Glycerol-3-phosphate + ocdca in the cytosol. Lysophospholipase L1 (2-acylglycerophosphotidate, n-C18:0) (periplasm) (EC 3.1.1.5), no gene assigned.
- Glycerol-3-phosphate + Palmitoyl-CoA => CoA + 1-hexadecanoyl-sn-glycerol 3-phosphate in the cytosol. palmitoyl-glycerol-3-phosphate O-acyltransferase (EC 2.3.1.15), no gene assigned.
- Palmitoyl-CoA + 1-hexadecanoyl-sn-glycerol 3-phosphate => CoA + 1,2-dihexadecanoyl-sn-glycerol 3-phosphate in the cytosol. palmitoyl-1-acylglycerol-3-phosphate O-acyltransferase (EC 2.3.1.51), no gene assigned.
- Myristoyl-CoA + 1-tetradecanoyl-sn-glycerol 3-phosphate => CoA + 1,2-ditetradecanoyl-sn-glycerol 3-phosphate in the cytosol. myristoyl-1-acylglycerol-3-phosphate O-acyltransferase (EC 2.3.1.51), no gene assigned.
- H2O + 1-tetradec-7-enoyl-sn-glycerol 3-phosphate => H+ + Glycerol-3-phosphate + tetradecenoate in the cytosol. Lysophospholipase L1 (2-acylglycerophosphotidate, n-C14:1) (periplasm) (EC 3.1.1.5), no gene assigned.
- ATP + CoA + H+ + tetradecenoate => PPi + AMP + Tetradecenoyl-CoA in the cytosol. fatty-acid-CoA ligase (tetradecenoate transport via vectoral Co-A coupling) (EC 6.2.1.3), no gene assigned.
- Dodecanoyl-ACP + 1-dodecanoyl-sn-glycerol 3-phosphate => ACP + 1,2-didodecanoyl-sn-glycerol 3-phosphate in the cytosol. 1-tetradecanoyl-sn-glycerol 3-phosphate O-acyltransferase (n-C12:0) (EC 2.3.1.51), no gene assigned.
- H2O + 1-dodecanoyl-sn-glycerol 3-phosphate => H+ + Glycerol-3-phosphate + ddca in the cytosol. Lysophospholipase L1 (2-acylglycerophosphotidate, n-C12:0) (periplasm) (EC 3.1.1.5), no gene assigned.
- ATP + CoA + H+ + ddca => PPi + AMP + Lauroyl-CoA in the cytosol. fatty-acid-CoA ligase (dodecanoate transport via vectoral Co-A coupling) (EC 6.2.1.3), no gene assigned.
- H2O + Glycerone-phosphate => Phosphate + H+ + Glycerone in the cytosol. Glycerone phosphate phosphohydrolase (alkaline optimum) (EC 3.1.3.1), no gene assigned.
- 2 S + Dethiobiotin => BIOT + H2S in the cytosol. Dethiobiotin:sulfur sulfurtransferase (EC 2.8.1.6), no gene assigned.
- ATP + H+ + BIOT + Apo-[acetyl-CoA carboxylase] => PPi + AMP + Holo-[acetyl-CoA carboxylase] in the cytosol. Biotin:apo-[acetyl-CoA:carbondioxide ligase (ADP-forming)] ligase (EC 6.3.4.15), no gene assigned.
- 2 S-Adenosyl-L-methionine + 2 H2S + Protein N6-(octanoyl)lysine => 2 L-Methionine + 2 5'-Deoxyadenosine + Protein N6-(lipoyl)lysine in the cytosol. protein N6-(octanoyl)lysine:sulfur sulfurtransferase (EC 2.8.1.8), no gene assigned.
- S-Adenosyl-L-methionine + Dihydroflavodoxin + [Formate C-acetyltransferase]-glycine <=> L-Methionine + 5'-Deoxyadenosine + Flavodoxin semiquinone + [Formate C-acetyltransferase]-glycin-2-yl radical in the cytosol. Formate acetyltransferase-glycine (EC 1.97.1.4), no gene assigned.
- H2O + sn-glycero-3-Phospho-1-inositol => Glycerol-3-phosphate + L-Inositol in the cytosol. sn-Glycero-3-phospho-1-inositol glycerophosphohydrolase (EC 3.1.4.44, 3.1.4.46), no gene assigned.
- H2O + Arylsulfate => Sulfate + H+ + Phenol in the cytosol. Phenol sulfate sulfohydrolase (EC 3.1.6.1), no gene assigned.
- H2O + ATP + GTP + Sulfate => Phosphate + PPi + GDP + APS in the cytosol. Sulfate adenyltransferase (EC 2.7.7.4), no gene assigned.
- H2O + S-Ribosylhomocysteine => D-Ribose + Homocysteine in the cytosol. S-(5-deoxy-D-ribos-5-yl)-L-homocysteine homocysteine-lyase (EC 4.4.1.21), no gene assigned.
- Citrate <=> Isocitrate in the cytosol. citrate hydro-lyase (EC 4.2.1.3), no gene assigned.
- CELB <=> D-Glucosyl-D-mannose in the cytosol. Cellobiose 2-epimerase (EC 5.1.3.11), no gene assigned.
- H2O + alpha-D-Glucuronoside => Alcohol + Glucuronate in the cytosol. alpha-D-Glucosiduronate glucuronohydrolase (EC 3.2.1.139), no gene assigned.
- 2 H2O + 6 H+ + Bilirubin-bisglucuronoside + Donor <=> 2 Glucuronate + D-Urobilinogen + Oxidized donor in the cytosol. Bilirubin beta-diglucuronide glucuronosohydrolase (EC 1.-.-.-, 3.2.1.31), no gene assigned.
- H2O + Lactose-6-phosphate => Phosphate + H+ + LACT in the cytosol. Lactose 6-phosphate galactohydrolase (EC 3.2.1.23), no gene assigned.
- H2O + LACT => D-Glucose + Galactose in the cytosol. Lactose galactohydrolase (EC 3.2.1.108, 3.2.1.23), no gene assigned.
- beta D-Galactose <=> Galactose in the cytosol. aldose-1-epimerase (EC 5.1.3.3), no gene assigned.
- NADH + H+ + 2-Butenoate => NAD + Butyrate in the cytosol. butanoate:NAD+ delta2-oxidoreductase (EC 1.3.1.31), no gene assigned.
- H2O + Brachiose => 2 D-Glucose in the cytosol. Isomaltose 6-alpha-D-glucanohydrolase (EC 3.2.1.10), no gene assigned.
- H2O + N-Acetyl-O-acetylneuraminate => Acetate + H+ + Neu5Ac in the cytosol. N-Acyl-O-acetylneuraminate O-acetylesterase (EC 3.1.1.53), no gene assigned.
- H2O + N-Sulfo-D-glucosamine => Sulfate + GLUM in the cytosol. N-Sulfo-D-glucosamine sulfohydrolase (EC 3.10.1.1), no gene assigned.
- NADH + H+ + 3-Oxo-2-methylpropanoate => NAD + 3-Hydroxyisobutyrate in the cytosol. 3-Hydroxy-2-methylpropanoate:NAD+ oxidoreductase (EC 1.1.1.31, 1.1.1.35), no gene assigned.
- H2O + Pyrimidine 5'-nucleotide => 3 H+ + ribose-5-phosphate + Pyrimidine in the cytosol. Pyrimidine-5'-nucleotide phosphoribo(deoxyribo)hydrolase (EC 3.2.2.10), no gene assigned.
- Phosphate + H+ + Nebularine <=> Purine + Ribose 1-phosphate in the cytosol. Purine nucleoside:orthophosphate ribosyltransferase (EC 2.4.2.1), no gene assigned.
- NADPH + H+ + 5-Dehydroshikimate => NADP + Shikimate in the cytosol. Shikimate:NADP+ 5-oxidoreductase (EC 1.1.1.25), no gene assigned.
- 3 O2 + 2 3-Hydroxyanthranilate => 3 H2O2 + Cinnavalininate in the cytosol. Hydorogen-peroxide:hydrogen-peroxide oxidoreductase (EC 1.11.1.6), no gene assigned.
- H2O + 3-Lysolecithin => Carboxylic acid + H+ + Glycerophosphocholine in the cytosol. 2-Acyl-sn-glycero-3-phosphocholine acylhydrolase (EC 3.1.1.5), no gene assigned.
- H2O + D-O-Phosphoserine => Phosphate + H+ + D-Serine in the cytosol. D-O-Phosphoserine phosphohydrolase (EC 3.1.3.3), no gene assigned.
- dTDPglucose <=> dTDP-galactose in the cytosol. dTDPglucose 4-epimerase (EC 5.1.3.2), no gene assigned.
- 2-Oxo-3-hydroxyisovalerate => ALCTT in the cytosol. 2-Acetolactate methylmutase (EC 5.4.99.3, 1.1.1.86), no gene assigned.
- H2O + 3'-Ribonucleotide => Phosphate + H+ + Ribonucleoside in the cytosol. 3'-Ribonucleotide phosphohydrolase (EC 3.1.3.6), no gene assigned.
- H2O + L-methylmalonyl-CoA => CoA + H+ + Methylmalonate in the cytosol. rxn02425, no gene assigned.
- H2O + 2',3'-Cyclic nucleotide => Nucleoside 3'-phosphate in the cytosol. Nucleoside-2',3'-cyclic-phosphate 3'-nucleotidohydrolase (EC 3.1.4.16), no gene assigned.
- H2O + Galactosylglycerol => Glycerol + Galactose in the cytosol. Galactosylglycerol galactohydrolase (EC 3.2.1.23), no gene assigned.
- NAD + (S,S)-2,3-Butanediol <=> NADH + H+ + (S)-Acetoin in the cytosol. (S,S)-Butane-2,3-diol:NAD+ oxidoreductase (EC 1.1.1.76), no gene assigned.
- H2O + Digalactosylceramide => Galactose + Cerebroside in the cytosol. Digalactosylceramide galactohydrolase (EC 3.2.1.22), no gene assigned.
- H+ + L-Glutaminyl-peptide => NH3 + 5-Oxoprolyl-peptide in the cytosol. L-Glutaminyl-peptide gamma-gluramyltransferase (cyclizing) (EC 2.3.2.5), no gene assigned.
- H2O + N-Acetylmuramoyl-Ala <=> L-Alanine + N-Acetyl-D-muramoate in the cytosol. N-Acetylmuramoyl-Ala amidohydrolase (EC 3.5.1.28), no gene assigned.
- H2O + N-Acetylmuramoyl-Ala <=> L-Alanine + N-Acetylmuramate in the cytosol. N-Acetylmuramoyl-Ala amidohydrolase (EC 3.5.1.28), no gene assigned.
- Succinylbenzoyl-CoA => CoA + 1-4-Dihydroxy-2-naphthoate in the cytosol. O-Succinylbenzoyl-CoA 1,4-dihydroxy-2-naphthoate-lyase (EC 4.1.3.36), no gene assigned.
- H2O + Globoside => N-Acetyl-D-chondrosamine + Trihexosylceramide in the cytosol. Trihexosylceramide N-acetylhexosaminohydrolase (EC 3.2.1.52), no gene assigned.
- 3-Phospho-D-erythronate <=> H2O + Phosphoenol-4-deoxy-3-tetrulosonate in the cytosol. 3-Phospho-D-erythronate hydro-lyase (EC 4.2.1.11), no gene assigned.
- NADP + Phosphate + L-Glutamate1-semialdehyde <=> NADPH + L-Glutamyl 1-phosphate in the cytosol. (S)-4-Amino-5-oxopentanoate:NADP+ 5-oxidoreductase (EC 1.2.1.41), no gene assigned.
- NADH + H+ + Androstanolone => NAD + Androstan-3alpha,17beta-diol in the cytosol. Androstan-3alpha,17beta-diol:NAD+ oxidoreductase (EC 1.1.1.53), no gene assigned.
- H2O + Glycoprotein N-acetyl-D-glucosaminyl-phospho-D-mannose => N-Acetyl-D-glucosamine + Glycoprotein phospho-D-mannose in the cytosol. Glycoprotein-N-acetyl-D-glucosaminyl-phospho-D-mannose (EC 3.1.4.45), no gene assigned.
- ATP + N-Acetyl-D-glucosamine <=> ADP + N-Acetyl-D-glucosamine1-phosphate in the cytosol. ATP:N-acetyl-D-glucosamine 1-phosphotransferase (EC 2.7.1.162), no gene assigned.
- H2O + N-Acetyl-D-glucosamine1-phosphate => Phosphate + H+ + N-Acetyl-D-glucosamine in the cytosol. N-acetyl-D-glucosamine 1-phosphatase (periplasm) (EC 3.1.3.10), no gene assigned.
- H2O + 1-Alkenylglycerophosphocholine => H+ + Glycerophosphocholine + Alkenate in the cytosol. 1-(1-Alkenyl)-sn-glycero-3-phosphocholine acylhydrolase (EC 3.1.1.5), no gene assigned.
- FADH2 + 3alpha,7alpha-Dihydroxy-5beta-cholest-24-enoyl-CoA => FAD + 3alpha,7alpha-Dihydroxy-5beta-cholestanoyl-CoA in the cytosol. rxn03129 (EC 1.3.99.-), no gene assigned.
- FADH2 + 3alpha,7alpha,12alpha-Trihydroxy-5beta-cholest-24-enoyl-CoA => FAD + 3alpha,7alpha,12alpha-Trihydroxy-5beta-cholestanoyl-CoA in the cytosol. rxn03148 (EC 1.3.99.-), no gene assigned.
- H2O + ATP + Selenomethionine <=> Phosphate + PPi + Se-Adenosylselenomethionine in the cytosol. ATP:L-methione S-adenosyltransferase (EC 2.5.1.6), no gene assigned.
- NADPH + H+ + GDP-4-oxo-L-rhamnose => NADP + GDP-L-rhamnose in the cytosol. dTDP-6-deoxy-L-mannose:NADP+ 4-oxidoreductase (EC 1.1.1.133), no gene assigned.
- NAD + 5beta-Cholestane-3alpha,7alpha,26-triol <=> NADH + H+ + 3alpha,7alpha-Dihydroxy-5beta-cholestan-26-al in the cytosol. rxn03282 (EC 1.1.1.1), no gene assigned.
- CoA + 3alpha,7alpha-Dihydroxy-5beta-24-oxocholestanoyl-CoA => Propionyl-CoA + Chenodeoxyglycocholoyl-CoA in the cytosol. Propanoyl-CoA:acetyl-CoA C-acyltransferase (EC 2.3.1.16), no gene assigned.
- H2O + Selenocystathionine <=> NH3 + 2-Oxobutyrate + Selenocysteine in the cytosol. Selenocystathionine Lysteine-lyase (deaminating) (EC 4.4.1.1), no gene assigned.
- H2O + Se-Adenosylselenohomocysteine <=> Adenosine + Selenohomocysteine in the cytosol. Se-Adenosylselenohomocysteine hydrolase (EC 3.3.1.1), no gene assigned.
- 2 H2O + 4 H+ + Bilirubin-bisglucuronoside => 2 Glucuronate + D-Urobilinogen in the cytosol. Bilirubin beta-diglucuronide glucuronosohydrolase (EC 3.2.1.31), no gene assigned.
- ATP + NH3 + Undecaprenyl-diphospho-N-acetylmuramoyl--N-acetylglucosamine-L-ala-D-glu-meso-2-6-diaminopimeloyl-D-ala-D-ala => ADP + Phosphate + H+ + Undecaprenyl-diphospho-N-acetylmuramoyl-(N-acetylglucosamine)-L-alanyl-D-glutaminyl-meso-2,6-diaminopimeloyl-D-alanyl-D-alanine in the cytosol. Undecaprenyl-diphospho-N-acetylmuramoyl-(N-acetylglucosamine)- (EC 6.3.1.2), no gene assigned.
- H2O + GA1 => Galactose + GA2 in the cytosol. Gal-beta1->3GalNAc-beta1->4Gal-beta1->4Glc-beta1->1'Cer (EC 3.2.1.23), no gene assigned.
- H2O + GA2 => N-Acetyl-D-chondrosamine + LacCer in the cytosol. beta-D-Galactosyl-1,4-beta-D-glucosylceramide (EC 3.2.1.52), no gene assigned.
- H2O + GQ1 => Neu5Ac + GT1b in the cytosol. Acylneuraminyl hydrolase (EC 3.2.1.18), no gene assigned.
- H2O + GT1b => Neu5Ac + GD1b in the cytosol. rxn03467 (EC 3.2.1.18), no gene assigned.
- trans-3-Chloro-2-propene-1-ol => 2 H+ + 3-Chloroallyl aldehyde in the cytosol. rxn03548 (EC 1.1.1.1), no gene assigned.
- cis-3-Chloro-2-propene-1-ol => 2 H+ + 3-Chloroallyl aldehyde in the cytosol. rxn03549 (EC 1.1.1.1), no gene assigned.
- H2O + 2-Hydroxy-5-methyl-cis,cis-muconic semialdehyde => Formate + H+ + 2-Oxohex-trans-4-enoate in the cytosol. 2-Hydroxy-5-methyl-cis,cis-muconic semialdehyde formylhydrolase (EC 3.7.1.9), no gene assigned.
- H2O + Formyl-L-methionyl peptide <=> Formate + H+ + Methionyl peptide in the cytosol. Formyl-L-methionyl peptide amidohydrolase (EC 3.5.1.88), no gene assigned.
- Isopentenyldiphosphate + all-trans-Hexaprenyl diphosphate => PPi + all-trans-Heptaprenyl diphosphate in the cytosol. trans-hexaprenyltranstransferase (EC 2.5.1.30), no gene assigned.
- Isopentenyldiphosphate + all-trans-Heptaprenyl diphosphate => PPi + Farnesylfarnesylgeraniol in the cytosol. rxn12008 (EC 2.5.1.-), no gene assigned.
- Isopentenyldiphosphate + Farnesylfarnesylgeraniol => PPi + Solanesyl diphosphate in the cytosol. (E)-octaprenyl-diphosphate:isopentenyl-diphosphate (EC 2.5.1.11), no gene assigned.
- Isopentenyldiphosphate + Solanesyl diphosphate => PPi + all trans Decaprenyl diphosphate in the cytosol. (E)-nonaprenyl-diphosphate:isopentenyl-diphosphatenonaprenyltranstransferase (EC 2.5.1.-), no gene assigned.
- Isopentenyldiphosphate + all trans Decaprenyl diphosphate => PPi + Bactoprenyl diphosphate in the cytosol. di-trans,poly-cis-decaprenyl-diphosphate:isopentenyl-diphosphate (EC 2.5.1.31), no gene assigned.
- Undecaprenyl-diphospho-N-acetylmuramoyl--N-acetylglucosamine-L-ala-D-glu-meso-2-6-diaminopimeloyl-D-ala-D-ala + two linked disacharide pentapeptide murein units (uncrosslinked, middle of chain) <=> Bactoprenyl diphosphate + three linked disacharide pentapeptide murein units (uncrosslinked, middle of chain) in the cytosol. murein polymerizing transglycosylase 2 (three linked units), no gene assigned.
- three linked disacharide pentapeptide murein units (uncrosslinked, middle of chain) <=> 2 D-Alanine + three disacharide linked murein units (pentapeptide crosslinked tetrapeptide (A2pm->D-ala) tetrapeptide corsslinked tetrapeptide (A2pm->D-ala)) (middle of chain) in the cytosol. murein crosslinking transpeptidase 1A:(A2pm->D-ala) (periplasm), no gene assigned.
- H2O + two disacharide linked murein units, pentapeptide crosslinked tetrapeptide (A2pm->D-ala) (middle of chain) <=> D-Alanine + two disacharide linked murein units, tetrapeptide corsslinked tetrapeptide (A2pm->D-ala) (middle of chain) in the cytosol. murein D,D-carboxypeptidase (murein5px4p) (periplasm) (EC 3.4.16.4), no gene assigned.
- H2O + three disacharide linked murein units (pentapeptide crosslinked tetrapeptide (A2pm->D-ala) tetrapeptide corsslinked tetrapeptide (A2pm->D-ala)) (middle of chain) <=> D-Alanine + three disacharide linked murein units (tetrapeptide crosslinked tetrapeptide (A2pm->D-ala) & tetrapeptide corsslinked tetrapeptide (A2pm->D-ala)) (middle of chain) in the cytosol. murein D,D-carboxypeptidase (murein5px4px4p) (periplasm) (EC 3.4.16.4), no gene assigned.
- H2O + two linked disacharide pentapeptide murein units (uncrosslinked, middle of chain) <=> D-Alanine + two linked disacharide pentapeptide and tetrapeptide murein units (uncrosslinked, middle of chain) in the cytosol. murein D,D-carboxypeptidase (murein5p5p) (periplasm) (EC 3.4.16.4), no gene assigned.
- H2O + two linked disacharide pentapeptide and tetrapeptide murein units (uncrosslinked, middle of chain) <=> D-Alanine + two linked disacharide tetrapeptide murein units (uncrosslinked, middle of chain) in the cytosol. murein D,D-carboxypeptidase (murein5p4p) (periplasm) (EC 3.4.16.4), no gene assigned.
- H2O + two linked disacharide pentapeptide and tripeptide murein units (uncrosslinked, middle of chain) <=> D-Alanine + two linked disacharide tetrapeptide and tripeptide murein units (uncrosslinked, middle of chain) in the cytosol. murein D,D-carboxypeptidase (murein5p3p) (periplasm) (EC 3.4.16.4), no gene assigned.
- H2O + two linked disacharide tetrapeptide murein units (uncrosslinked, middle of chain) <=> D-Alanine + two linked disacharide tetrapeptide and tripeptide murein units (uncrosslinked, middle of chain) in the cytosol. murein L,D-carboxypeptidase (murein4p4p) (periplasm) (EC 3.4.17.13), no gene assigned.
- H2O + two linked disacharide tetrapeptide and tripeptide murein units (uncrosslinked, middle of chain) <=> D-Alanine + two linked disacharide tripeptide murein units (uncrosslinked, middle of chain) in the cytosol. murein L,D-carboxypeptidase (murein4p3p) (periplasm) (EC 3.4.17.13), no gene assigned.
- H2O + two disacharide linked murein units, pentapeptide crosslinked tetrapeptide (A2pm->D-ala) (middle of chain) <=> two linked disacharide pentapeptide and tetrapeptide murein units (uncrosslinked, middle of chain) in the cytosol. murein D,D-endopeptidase (murein5px4p) (periplasm), no gene assigned.
- NADPH + 3 H+ + Methyl yellow => NADP + Aniline + p-Amino-N,N-dimethylaniline in the cytosol. N,N-dimethyl-1,4-phenylenediamine, aniline:NADP+ oxidoreductase (EC 1.7.1.6), no gene assigned.
- NADH + 2 O2 + 2 NO => NAD + H+ + 2 Nitrate in the cytosol. nitric oxide, NAD(P)H2:oxygen oxidoreductase (EC 1.14.12.17), no gene assigned.
- NADPH + 2 O2 + 2 NO => NADP + H+ + 2 Nitrate in the cytosol. nitric oxide, NADPH2:oxygen oxidoreductase (EC 1.14.12.17), no gene assigned.
- NADPH + H+ + 2-Aminomalonate semialdehyde => NADP + L-Serine in the cytosol. L-serine:NADP+ 3-oxidoreductase (EC 1.1.1.276), no gene assigned.
- ATP + L-Serine + 2,3-Dihydroxybenzoate => ADP + Phosphate + H+ + 2,3-Dihydroxy-N-benzoyl-L-serine in the cytosol. 2,3-Dihydroxybenzoate:L-serine ligase (EC 6.3.2.14), no gene assigned.
- ATP + L-Serine + 2,3-Dihydroxybenzoate => PPi + AMP + 2,3-Dihydroxy-N-benzoyl-L-serine in the cytosol. 2,3-Dihydroxybenzoate:L-serine ligase (EC 6.3.2.14), no gene assigned.
- L-Serine + CDP-diacylglycerol => CMP + phosphatidylserine (Ecoli) in the cytosol. Phosphatidylserine syntase (Ecoli) (EC 2.7.8.8), no gene assigned.
- H+ + phosphatidylserine (Ecoli) => CO2 + Phosphatidylethanolamine (Ecoli) in the cytosol. Phosphatidylserine decarboxylase (Ecoli) (EC 4.1.1.65), no gene assigned.
- H2O + O2 + Methanamine => NH3 + H2O2 + Formaldehyde in the cytosol. methylamine:oxygen oxidoreductase (deaminating) (copper-containing) (EC 1.4.3.6, 1.4.3.21), no gene assigned.
- NADPH + H+ + Dehydroferreirin <=> NADP + Ferreirin in the cytosol. ferreirin:NADP+ oxidoreductase (EC 1.3.1.45), no gene assigned.
- NADPH + H+ + GDP-4-keto-6-L-deoxygalactose => NADP + GDP-L-fucose in the cytosol. rxn04866 (EC 1.1.1.271), no gene assigned.
- GDP-L-fucose + 1,3-beta-D-Galactosyl-N-acetyl-D-glucosaminyl-R <=> GDP + 1,3-beta-D-Galactosyl-(alpha-1,4-L-fucosyl)-N-acetyl-D-glucosaminyl- R in the cytosol. GDP-L-fucose:beta-D-galactosyl-N-acetyl-D-glucosaminyl-R (EC 2.4.1.65), no gene assigned.
- GDP-L-fucose + 1,4-beta-Galactosyl-N-acetyl-D-glucosaminyl-R <=> GDP + 1,4-beta-D-Galactosyl-(alpha-1,3-L-fucosyl)-N-acetyl-D-glucosaminyl- R in the cytosol. GDP-L-fucose:1,4-beta-D-galactosyl-N-acetyl-D-glucosaminyl-R (EC 2.4.1.152), no gene assigned.
- GDP-L-fucose + beta-D-Galactosyl-R <=> GDP + alpha-L-Fucosyl-1,2-beta-D-galactosyl-R in the cytosol. GDP-L-fucose:beta-D-galactosyl-R 2-fucosyltransferase (EC 2.4.1.69), no gene assigned.
- NADH + H+ + L-Sorbose => NAD + L-Iditol in the cytosol. L-iditol:NAD+ 2-oxidoreductase (EC 1.1.1.14), no gene assigned.
- NADH + NH3 + Oxaloacetate + H+ => H2O + NAD + L-Aspartate in the cytosol. L-aspartate:NAD+ oxidoreductase (deaminating) (EC 1.4.1.21), no gene assigned.
- NADPH + NH3 + Oxaloacetate + H+ => H2O + NADP + L-Aspartate in the cytosol. L-aspartate:NADP+ oxidoreductase (deaminating) (EC 1.4.1.21), no gene assigned.
- NADPH + H+ + CoA-disulfide => NADP + 2 CoA in the cytosol. CoA:NADP+ oxidoreductase (EC 1.8.1.14), no gene assigned.
- H2O + 5'-Ribonucleotide => Phosphate + H+ + Ribonucleoside in the cytosol. 5'-ribonucleotide phosphohydrolase (EC 3.1.3.5), no gene assigned.
- H2O + Dinucleotide => 2 Mononucleotide in the cytosol. Dinucleotide nucleotidohydrolase (EC 3.6.1.9), no gene assigned.
- H2O + 3-Acylpyruvate => Pyruvate + Carboxylic acid + H+ in the cytosol. 3-Acylpyruvate acylhydrolase (EC 3.7.1.5), no gene assigned.
- NADH + H+ + Ketone => NAD + Secondary alcohol in the cytosol. Secondary_alcohol:NAD+ oxidoreductase (EC 1.1.1.1), no gene assigned.
- H2O + Phosphate monoester => Phosphate + Alcohol + H+ in the cytosol. Orthophosphoric-monoester phosphohydrolase (alkaline optimum) (EC 3.1.3.1, 3.1.3.2), no gene assigned.
- 2 S-Adenosyl-L-methionine + S + Dethiobiotin => 2 L-Methionine + BIOT + 2 5'-Deoxyadenosine in the cytosol. Dethiobiotin:sulfur sulfurtransferase (EC 2.8.1.6), no gene assigned.
- 2 NADH + H+ + L-Histidine => H2O + 2 NAD + L-Histidinal in the cytosol. L-Histidinal:NAD+ oxidoreductase (EC 1.1.1.23), no gene assigned.
- 2 H2O + Lecithin => 2 Carboxylic acid + 2 H+ + Glycerophosphocholine in the cytosol. 2-Lysophosphatidylcholine acylhydrolase (EC 3.1.1.5), no gene assigned.
- O2 + (S)-2-Hydroxyacid => H2O2 + 2-Oxo acid in the cytosol. (S)-2-Hydroxy-acid:oxygen 2-oxidoreductase (EC 1.1.3.15), no gene assigned.
- NADH + NH3 + 2-Oxo acid => H2O + NAD + alpha-Amino acid in the cytosol. rxn05778 (EC 1.4.1.1, 1.4.1.2, 1.4.1.3, 1.4.1.4, 1.4.1.5, 1.4.1.7, 1.4.1.8, 1.4.1.9, 1.4.1.10, 1.4.1.12, 1.4.1.15, 1.4.1.19, 1.4.1.20), no gene assigned.
- NADPH + NH3 + 2-Oxo acid => H2O + NADP + alpha-Amino acid in the cytosol. rxn05779 (EC 1.4.1.1, 1.4.1.2, 1.4.1.3, 1.4.1.4, 1.4.1.5, 1.4.1.7, 1.4.1.8, 1.4.1.9, 1.4.1.10, 1.4.1.12, 1.4.1.15, 1.4.1.19, 1.4.1.20), no gene assigned.
- H2O + Triglyceride => Carboxylic acid + H+ + 1,2-Diacyl-sn-glycerol in the cytosol. triacylglycerol acylhydrolase (EC 3.1.1.3, 3.1.1.34, 3.1.1.79), no gene assigned.
- H2O + 1,2-Diacyl-sn-glycerol => Carboxylic acid + H+ + 2-Glyceride in the cytosol. 1,2-Diacyl-sn-glycerol acylhydrolase (EC 3.1.1.3), no gene assigned.
- NADH + H+ + trans-2,3-Dehydroacyl-[acyl-carrier protein] => NAD + Acyl-[acyl-carrier protein] in the cytosol. acyl-[acyl-carrier-protein]:NAD+ oxidoreductase (EC 1.3.1.9), no gene assigned.
- NADPH + H+ + trans-2,3-Dehydroacyl-[acyl-carrier protein] => NADP + Acyl-[acyl-carrier protein] in the cytosol. Acyl-[acyl-carrier protein]:NADP+ oxidoreductase (A-specific) (EC 1.3.1.10, 1.3.1.39), no gene assigned.
- H2O + O2 + H+ + RCH2NH2 => NH3 + H2O2 + RCHO in the cytosol. RCH2NH2:oxygen oxidoreductase(deaminating)(flavin-containing) (EC 1.4.3.4, 1.4.3.6, 1.4.3.21), no gene assigned.
- NADH + H+ + Q => NAD + QH2 in the cytosol. NADH:ubiquinone oxidoreductase (EC 1.6.5.3), no gene assigned.
- H2O + 1-Haloalkane <=> H+ + 1-Alcohol + Halide in the cytosol. 1-Haloalkane halidohydrolase (EC 3.8.1.5), no gene assigned.
- H2O + Protein tyrosine phosphate => Phosphate + H+ + Protein tyrosine in the cytosol. Protein-tyrosine-phosphate phosphohydrolase (EC 3.1.3.48), no gene assigned.
- H2O + Protein glutamine => NH3 + Protein glutamate in the cytosol. Protein glutamine amidohydrolase (EC 3.5.1.44), no gene assigned.
- ADP + H+ + Protein N-pros-phosphohistidine => ATP + Protein histidine in the cytosol. ATP:protein-L-histidine N(pi)-phosphotransferase (EC 2.7.13.1), no gene assigned.
- 2 O2 + 2 3-Hydroxyanthranilate => 2 H2O2 + 2 H+ + Cinnavalininate in the cytosol. Hydorogen-peroxide:hydrogen-peroxide oxidoreductase (EC 1.11.1.6), no gene assigned.
- S-Adenosyl-L-methionine + DNA adenine => S-Adenosyl-homocysteine + H+ + DNA 6-methylaminopurine in the cytosol. rxn06285 (EC 2.1.1.72), no gene assigned.
- tRNA uridine => tRNA pseudouridine in the cytosol. tRNA-uridine uracilmutase (EC 5.4.99.12), no gene assigned.
- H2O + alpha-L-Fucoside => Alcohol + L-Fucose in the cytosol. alpha-L-fucoside fucohydrolase (EC 3.2.1.51), no gene assigned.
- (R)-3-Hydroxyacyl-CoA <=> H2O + cis-2,3-Dehydroacyl-CoA in the cytosol. (3R)-3-Hydroxyacyl-CoA hydro-lyase (EC 4.2.1.17), no gene assigned.
- H2O + 6-Phospho-beta-D-galactoside => Alcohol + 6-Phospho-D-galactose in the cytosol. 6-Phospho-beta-D-galactoside 6-phosphogalactohydrolase (EC 3.2.1.85), no gene assigned.
- S-Adenosyl-L-methionine + Phospholipid olefinic fatty acid => S-Adenosyl-homocysteine + H+ + Phospholipid cyclopropane fatty acid in the cytosol. S-Adenosyl-L-methionine:unsaturated-phospholipid methyltransferase (EC 2.1.1.79), no gene assigned.
- H2O + ADP-D-ribosyl-[dinitrogen reductase] <=> ADP-D-ribose + [Dinitrogen reductase] in the cytosol. ADP-D-ribosyl-[dinitrogen reductase] ADPribosylhydrolase (EC 3.2.2.24), no gene assigned.
- ATP + [L-Glutamate:ammonia ligase (ADP-forming)] => PPi + Adenylyl-[L-glutamate:ammonia ligase (ADP-forming)] in the cytosol. ATP:[L-glutamate:ammonia ligase (ADP-forming)] adenylyltransferase (EC 2.7.7.42), no gene assigned.
- H2O + GM3 => Neu5Ac + LacCer in the cytosol. rxn06394 (EC 3.2.1.18), no gene assigned.
- Base Q + tRNA guanine => H+ + Guanine + tRNA queuine in the cytosol. tRNA-guanine:queuine tRNA-ribosyltransferase (EC 2.4.2.29), no gene assigned.
- H2O + Monoamide of a dicarboxylic acid => NH3 + Dicarboxylate in the cytosol. Monoamide of a dicarboxylic acid amidohydrolase (EC 3.5.1.3), no gene assigned.
- NAD + Protein dithiol => NADH + H+ + Protein disulfide in the cytosol. NADH:protein-disulfide oxidoreductase (EC 1.8.1.8), no gene assigned.
- NADP + Protein dithiol <=> NADPH + H+ + Protein disulfide in the cytosol. NADPH:protein-disulfide oxidoreductase (EC 1.8.1.8), no gene assigned.
- UDP-glucose + (Glycerophosphate)n <=> UDP + alpha-D-Glucosylpoly(glycerol phosphate) in the cytosol. UDPglucose:poly(glycerol-phosphate) alpha-D-glucosyltransferase (EC 2.4.1.52), no gene assigned.